MGYG000313261.gff (ParkinsonLab/ChickenGIT_modeling): 3,4,6-trichlorocatechol degradation
Organism: an organism or community that the file does not name
3 reactions and 1 gene.

- H+ + NADH + Maleylacetate -> NAD + 3-Oxoadipate in the cytosol. 3-oxoadipate:NAD+ oxidoreductase (EC 1.3.1.32), encoded by MGYG000313261_28_11378_9951. KEGG R02988; MetaNetX MNXR107871.
- H+ + NADPH + Maleylacetate -> NADP + 3-Oxoadipate in the cytosol. 3-oxoadipate:NADP+ oxidoreductase (EC 1.3.1.32), encoded by MGYG000313261_28_11378_9951. KEGG R02989; MetaNetX MNXR107872.
- H+ + NADH + 5-Methylmaleylacetate -> NAD + 2-Methyl-3-oxoadipate in the cytosol. maleylacetate reductase (EC 1.3.1.32), encoded by MGYG000313261_28_11378_9951.